# Cardiolipin Biosynthesis CL(i-15:0/18:0/i-20:0/i-21:0) (PW326495)

Organism: Mus musculus
Category: Metabolic
Propagated by homology from PW242222

## Summary
Cardiolipin (CL) is an important component of the inner mitochondrial membrane where it constitutes about 20% of the total lipid composition. It is essential for the optimal function of numerous enzymes that are involved in mitochondrial energy metabolism (Wikipedia). Cardiolipin biosynthesis occurs mainly in the mitochondria, but there also exists an alternative synthesis route for CDP-diacylglycerol that takes place in the endoplasmic reticulum. This second route may supplement this pathway. All membrane-localized enzymes are coloured dark green in the image. First, dihydroxyacetone phosphate (or glycerone phosphate) from glycolysis is used by the cytosolic enzyme glycerol-3-phosphate dehydrogenase [NAD(+)] to synthesize sn-glycerol 3-phosphate. Second, the mitochondrial outer membrane enzyme glycerol-3-phosphate acyltransferase esterifies an acyl-group to the sn-1 position of sn-glycerol 3-phosphate to form 1-acyl-sn-glycerol 3-phosphate (lysophosphatidic acid or LPA). Third, the enzyme 1-acyl-sn-glycerol-3-phosphate acyltransferase converts LPA into phosphatidic acid (PA or 1,2-diacyl-sn-glycerol 3-phosphate) by esterifying an acyl-group to the sn-2 position of the glycerol backbone. PA is then transferred to the inner mitochondrial membrane to continue cardiolipin synthesis. Fourth, magnesium-dependent phosphatidate cytidylyltransferase catalyzes the conversion of PA into CDP-diacylglycerol. Fifth, CDP-diacylglycerol--glycerol-3-phosphate 3-phosphatidyltransferase synthesizes phosphatidylglycerophosphate (PGP). Sixth, phosphatidylglycerophosphatase and protein-tyrosine phosphatase dephosphorylates PGP to form phosphatidylglycerol (PG). Last, cardiolipin synthase catalyzes the synthesis of cardiolipin by transferring a phosphatidyl group from a second CDP-diacylglycerol to PG. It requires a divalent metal cation cofactor.

## Proteins
Glycerol-3-phosphate dehydrogenase [NAD(+)], cytoplasmic (Gpd1, P13707); Glycerol-3-phosphate dehydrogenase [NAD(+)], cytoplasmic (Gpd1, Q5DTS5); 1-Acyl-sn-glycerol-3-phosphate acyltransferase epsilon (Agpat5, Q9D1E8); 1-acyl-sn-glycerol-3-phosphate acyltransferase epsilon (Agpat5, Q8CGN6); Phosphatidate cytidylyltransferase 2 (Cds2, Q99L43); Phosphatidate cytidylyltransferase 2 (Cds2, Q6NSU1); CDP-diacylglycerol--glycerol-3-phosphate 3-phosphatidyltransferase, mitochondrial (Pgs1, Q8BHF7); CDP-diacylglycerol--glycerol-3-phosphate 3-phosphatidyltransferase, mitochondrial (Pgs1, Q8R4R7); Phosphatidylglycerophosphatase and protein-tyrosine phosphatase 1 (Ptpmt1, Q66GT5); Phosphatidylglycerophosphatase and protein-tyrosine phosphatase 1 (Ptpmt1, Q9D622); Glycerol-3-phosphate acyltransferase; Cardiolipin synthase

## Genes in the diagram
Gpam, Crls1

## Metabolites
CDP-DG(i-20:0/i-21:0); Coenzyme A; Cytidine monophosphate; Cytidine triphosphate; Dihydroxyacetone phosphate; Glycerol 3-phosphate; Hydrogen Ion; Isopentadecanoyl-CoA; LysoPA(i-15:0/0:0); NAD; NADH; PA(i-15:0/18:0); PG(16:0/16:0); Phosphate; Pyrophosphate; Stearoyl-CoA; Water

## Reactions among these elements
1. Dihydroxyacetone phosphate + NADH => Glycerol 3-phosphate + NAD; catalyst: Glycerol-3-phosphate dehydrogenase [NAD(+)], cytoplasmic (Gpd1)
2. Isopentadecanoyl-CoA + Glycerol 3-phosphate => Coenzyme A + LysoPA(i-15:0/0:0); catalyst: Glycerol-3-phosphate acyltransferase